PC (cumbof/muODE): 4-deoxy-L-threo-hex-4-enopyranuronate degradation
Organism: an organism or community that the file does not name
8 reactions and 5 genes.

reaction | equation | compartment | EC | gene rule | PMID
rxn01123_c0: ATP:2-dehydro-3-deoxy-D-gluconate 6-phosphotransferase | ATP + 2-keto-3-deoxygluconate -> H+ + ADP + 2-Keto-3-deoxy-6-phosphogluconate | cytosol | 2.7.1.178, 2.7.1.45 | CP102288_1_2646 or CP102288_1_873 | -
rxn03884_c0: 2-dehydro-3-deoxy-D-gluconate-6-phosphate D-glyceraldehyde-3-phosphate-lyase | 2-Keto-3-deoxy-6-phosphogluconate <-> Pyruvate + Glyceraldehyde3-phosphate | cytosol | 4.1.2.55, 4.1.2.14 | - | -
rxn00783_c0: 2-dehydro-3-deoxy-D-galactonate-6-phosphate D-glyceraldehyde-3-phosphate-lyase (pyruvate-forming) | 2-Dehydro-3-deoxy-D-galactonate 6-phosphate <-> Pyruvate + Glyceraldehyde3-phosphate | cytosol | 4.1.2.55, 4.1.2.14 | - | -
rxn15044_c0: D-4-Hydroxy-2-oxoglutarate glyoxylate-lyase | (2R)-2-hydroxy-4-oxopentanedioate <-> Pyruvate + Glyoxalate | cytosol | 4.1.1.112 | CP102288_1_985 | -
rxn01124_c0: 2-Dehydro-3-deoxy-D-gluconate:NAD+ 5-oxidoreductase | NAD + 2-keto-3-deoxygluconate <-> H+ + NADH + 2,5-Diketo-3-deoxy-D-gluconate | cytosol | 1.1.1.127 | CP102288_1_2252 | -
rxn03043_c0: 5-Dehydro-4-deoxy-D-glucuronate ketol-isomerase | 5-Dehydro-4-deoxy-D-glucuronate <-> 2,5-Diketo-3-deoxy-D-gluconate | cytosol | 5.3.1.17 | CP102288_1_175 | -
rxn11039_c0: 4-deoxy-L-threo-5-hexulose uronate isomerase | 5-keto-4-deoxyuronate <-> 2,5-diketo-3-deoxygluconate | cytosol | 5.3.1.17 | CP102288_1_175 | -
rxn15220_c0: ATP:2-dehydro-3-deoxy-D-gluconate 6-phosphotransferase | ATP + 2-keto-3-deoxygluconate -> H+ + ADP + 2-Dehydro-3-deoxy-D-galactonate 6-phosphate | cytosol | 2.7.1.178, 2.7.1.45 | CP102288_1_2646 or CP102288_1_873 | -

Genes: CP102288_1_2646, CP102288_1_873, CP102288_1_2252, CP102288_1_175, CP102288_1_985